C_beijerinckii_791 (DriesClose/Validation-PaRMMoSaHN): lotaustralin degradation
Organism: an organism or community that the file does not name
15 reactions and 12 genes.

reaction | equation | compartment | EC | gene rule | PMID
cellobiose glucohydrolase | H2O + CELB -> 2 beta-D-Glucose | cytosol | 3.2.1.21 | HFBJIN_03925 or HFBJIN_19285 or HFBJIN_19315 or HFBJIN_19500 or HFBJIN_20345 or HFBJIN_20565 or HFBJIN_23005 or HFBJIN_23210 or HFBJIN_23570 or HFBJIN_23730 or HFBJIN_24620 or HFBJIN_25475 | -
cellobiose glucohydrolase | H2O + CELB -> 2 D-Glucose | cytosol | 3.2.1.21 | HFBJIN_03925 or HFBJIN_19285 or HFBJIN_19315 or HFBJIN_19500 or HFBJIN_20345 or HFBJIN_20565 or HFBJIN_23005 or HFBJIN_23210 or HFBJIN_23570 or HFBJIN_23730 or HFBJIN_24620 or HFBJIN_25475 | -
beta-glucosidase (methyl-alpha-D-glucoside) | H2O + alpha-Methyl-D-glucoside <-> D-Glucose + Methanol | cytosol | 3.2.1.21 | HFBJIN_03925 or HFBJIN_19285 or HFBJIN_19315 or HFBJIN_19500 or HFBJIN_20345 or HFBJIN_20565 or HFBJIN_23005 or HFBJIN_23210 or HFBJIN_23570 or HFBJIN_23730 or HFBJIN_24620 or HFBJIN_25475 | -
beta-glucosidase | H2O + beta-Methylglucoside <-> D-Glucose + Methanol | cytosol | 3.2.1.21 | HFBJIN_03925 or HFBJIN_19285 or HFBJIN_19315 or HFBJIN_19500 or HFBJIN_20345 or HFBJIN_20565 or HFBJIN_23005 or HFBJIN_23210 or HFBJIN_23570 or HFBJIN_23730 or HFBJIN_24620 or HFBJIN_25475 | -
beta-D-Glucosyl-2-coumarinate glucohydrolase | H2O + beta-D-Glucosyl-2-coumarinate -> D-Glucose + 2-Coumarinate | cytosol | 3.2.1.21 | HFBJIN_03925 or HFBJIN_19285 or HFBJIN_19315 or HFBJIN_19500 or HFBJIN_20345 or HFBJIN_20565 or HFBJIN_23005 or HFBJIN_23210 or HFBJIN_23570 or HFBJIN_23730 or HFBJIN_24620 or HFBJIN_25475 | -
D-Glucoside glucohydrolase | H2O + D-Glucoside -> D-Glucose + ROH | cytosol | 3.2.1.21 | HFBJIN_03925 or HFBJIN_19285 or HFBJIN_19315 or HFBJIN_19500 or HFBJIN_20345 or HFBJIN_20565 or HFBJIN_23005 or HFBJIN_23210 or HFBJIN_23570 or HFBJIN_23730 or HFBJIN_24620 or HFBJIN_25475 | -
Cyanoglycoside glucohydrolase | H2O + Cyanoglycoside -> D-Glucose + Cyanohydrin | cytosol | 3.2.1.21 | HFBJIN_03925 or HFBJIN_19285 or HFBJIN_19315 or HFBJIN_19500 or HFBJIN_20345 or HFBJIN_20565 or HFBJIN_23005 or HFBJIN_23210 or HFBJIN_23570 or HFBJIN_23730 or HFBJIN_24620 or HFBJIN_25475 | -
cellobiose glucohydrolase | H2O + beta-Cellobiose -> 2 beta-D-Glucose | cytosol | 3.2.1.21 | HFBJIN_03925 or HFBJIN_19285 or HFBJIN_19315 or HFBJIN_19500 or HFBJIN_20345 or HFBJIN_20565 or HFBJIN_23005 or HFBJIN_23210 or HFBJIN_23570 or HFBJIN_23730 or HFBJIN_24620 or HFBJIN_25475 | -
cellobiose glucohydrolase | H2O + alpha-Cellobiose -> 2 ALPHA-D-GLUCOSE | cytosol | 3.2.1.21 | HFBJIN_03925 or HFBJIN_19285 or HFBJIN_19315 or HFBJIN_19500 or HFBJIN_20345 or HFBJIN_20565 or HFBJIN_23005 or HFBJIN_23210 or HFBJIN_23570 or HFBJIN_23730 or HFBJIN_24620 or HFBJIN_25475 | -
Cyanoglycoside glucohydrolase | H2O + Cyanoglycoside -> beta-D-Glucose + Cyanohydrin | cytosol | 3.2.1.21 | HFBJIN_03925 or HFBJIN_19285 or HFBJIN_19315 or HFBJIN_19500 or HFBJIN_20345 or HFBJIN_20565 or HFBJIN_23005 or HFBJIN_23210 or HFBJIN_23570 or HFBJIN_23730 or HFBJIN_24620 or HFBJIN_25475 | -
Cyanoglycoside glucohydrolase | H2O + Cyanoglycoside -> Cyanohydrin + ALPHA-D-GLUCOSE | cytosol | 3.2.1.21 | HFBJIN_03925 or HFBJIN_19285 or HFBJIN_19315 or HFBJIN_19500 or HFBJIN_20345 or HFBJIN_20565 or HFBJIN_23005 or HFBJIN_23210 or HFBJIN_23570 or HFBJIN_23730 or HFBJIN_24620 or HFBJIN_25475 | -
beta-D-Glucosyl-2-coumarinate glucohydrolase | H2O + beta-D-Glucosyl-2-coumarinate -> beta-D-Glucose + 2-Coumarinate | cytosol | 3.2.1.21 | HFBJIN_03925 or HFBJIN_19285 or HFBJIN_19315 or HFBJIN_19500 or HFBJIN_20345 or HFBJIN_20565 or HFBJIN_23005 or HFBJIN_23210 or HFBJIN_23570 or HFBJIN_23730 or HFBJIN_24620 or HFBJIN_25475 | -
beta-D-Glucosyl-2-coumarinate glucohydrolase | H2O + beta-D-Glucosyl-2-coumarinate -> 2-Coumarinate + ALPHA-D-GLUCOSE | cytosol | 3.2.1.21 | HFBJIN_03925 or HFBJIN_19285 or HFBJIN_19315 or HFBJIN_19500 or HFBJIN_20345 or HFBJIN_20565 or HFBJIN_23005 or HFBJIN_23210 or HFBJIN_23570 or HFBJIN_23730 or HFBJIN_24620 or HFBJIN_25475 | -
1,4-beta-D-Glucan glucohydrolase | H2O + Cellulose -> beta-D-Glucose | cytosol | 3.2.1.21 | HFBJIN_03925 or HFBJIN_19285 or HFBJIN_19315 or HFBJIN_19500 or HFBJIN_20345 or HFBJIN_20565 or HFBJIN_23005 or HFBJIN_23210 or HFBJIN_23570 or HFBJIN_23730 or HFBJIN_24620 or HFBJIN_25475 | -
Extracellular cellulose degradation | 499 H2O + Cellulose-e0 -> 500 D-Glucose | extracellular space | 3.2.1.21 | HFBJIN_03925 or HFBJIN_19285 or HFBJIN_19315 or HFBJIN_19500 or HFBJIN_20345 or HFBJIN_20565 or HFBJIN_23005 or HFBJIN_23210 or HFBJIN_23570 or HFBJIN_23730 or HFBJIN_24620 or HFBJIN_25475 | -